# Nitrogen cycle - Mannheimia pernigra 17CN0883
KEGG pathway mpeg01310
Organism: Mannheimia pernigra 17CN0883 (Prokaryotes > Bacteria > other Gammaproteobacteria > Mannheimia)
Projected from a reference pathway through KEGG orthologs, so not all of it need apply to this organism.
Class: Pathway map

Dissimilatory nitrate reduction, nitrate => ammonia (module M00530, partly present):
(1) Nitrate => Nitrite. Nitrite + Acceptor + H2O <=> Nitrate + Reduced acceptor (R00798, EC 1.7.99.-). Catalysed by nitrate reductase (cytochrome): napA (HV560_01030); nitrate reductase (cytochrome), electron transfer subunit: HV560_01015. Alternatively: 2 Ferrocytochrome + Nitrate <=> 2 Ferricytochrome + Nitrite + H2O (R03071, EC 1.9.6.1). Catalysed by nitrate reductase (cytochrome): napA.
(2) Nitrite => Ammonia. Ammonia + 2 H2O + 6 Ferricytochrome c <=> Nitrite + 6 Ferrocytochrome c + 6 H+ (R05712, EC 1.7.2.2). Catalysed by nitrite reductase (cytochrome c-552): nrfA (HV560_04820).
